A KEGG organism pathway
Organism: Mycoplasmopsis canis PG 14 (Prokaryotes > Bacteria > Mycoplasmatota > Mycoplasmopsis)
The steps and any description are KEGG's general ones. This genome's genes are matched to them by orthology.

Reactions:
alpha-D-Glucose => alpha-D-Glucose 6-phosphate. ATP + alpha-D-Glucose <=> ADP + alpha-D-Glucose 6-phosphate (R01786, EC 2.7.1.2). Catalysed by glucokinase: AXW82_02495.
alpha-D-Glucose 6-phosphate <=> D-Fructose 6-phosphate (R13199, EC 5.3.1.9). Catalysed by glucose-6-phosphate isomerase: AXW82_00755.

Name of this pathway: Biosynthesis of nucleotide sugars - Mycoplasmopsis canis PG 14
KEGG pathway mck01250
Class: Pathway map
